# Terpenoid backbone biosynthesis - Mycoplasmoides gallisepticum VA94_7994-1-7P
KEGG pathway mgv00900
Organism: Mycoplasmoides gallisepticum VA94_7994-1-7P (Prokaryotes > Bacteria > Mycoplasmatota > Mycoplasmoides)
Projected from a reference pathway through KEGG orthologs, so not all of it need apply to this organism.
Class: Metabolism > Metabolism of terpenoids and polyketides

Terpenoids, also known as isoprenoids, are a large class of natural products consisting of isoprene (C5) units. There are two biosynthetic pathways, the mevalonate pathway and the non-mevalonate pathway or the MEP/DOXP pathway, for the terpenoid building blocks: isopentenyl diphosphate (IPP) and dimethylallyl diphosphate (DMAPP). The action of prenyltransferases then generates higher-order building blocks: geranyl diphosphate (GPP), farsenyl diphosphate (FPP), and geranylgeranyl diphosphate (GGPP), which are the precursors of monoterpenoids (C10), sesquiterpenoids (C15), and diterpenoids (C20), respectively. Condensation of these building blocks gives rise to the precursors of sterols (C30) and carotenoids (C40). The MEP/DOXP pathway is absent in higher animals and fungi, but in green plants the MEP/DOXP and mevalonate pathways co-exist in separate cellular compartments. The MEP/DOXP pathway, operating in the plastids, is responsible for the formation of essential oil monoterpenes and linalyl acetate, some sesquiterpenes, diterpenes, and carotenoids and phytol. The mevalonate pathway, operating in the cytosol, gives rise to triterpenes, sterols, and most sesquiterpenes.

## C5 isoprenoid biosynthesis, non-mevalonate pathway (module M00096, partly present)
1) D-Glyceraldehyde 3-phosphate + Pyruvate <=> 1-Deoxy-D-xylulose 5-phosphate. Pyruvate + D-Glyceraldehyde 3-phosphate <=> 1-Deoxy-D-xylulose 5-phosphate + CO2 (R05636, EC 2.2.1.7). Catalysed by 1-deoxy-D-xylulose-5-phosphate synthase: HFMG94VAA_2760.
2) 1-Deoxy-D-xylulose 5-phosphate => 2-C-Methyl-D-erythritol 4-phosphate. 2-C-Methyl-D-erythritol 4-phosphate + NADP+ <=> 1-Deoxy-D-xylulose 5-phosphate + NADPH + H+ (R05688, EC 1.1.1.267). Catalysed by 1-deoxy-D-xylulose-5-phosphate reductoisomerase: dxr (HFMG94VAA_0663).
3) 2-C-Methyl-D-erythritol 4-phosphate => 4-(Cytidine 5'-diphospho)-2-C-methyl-D-erythritol. Reaction R05633. No gene is listed for this step.
4) 4-(Cytidine 5'-diphospho)-2-C-methyl-D-erythritol => 2-Phospho-4-(cytidine 5'-diphospho)-2-C-methyl-D-erythritol. 4-(Cytidine 5'-diphospho)-2-C-methyl-D-erythritol + ATP <=> 2-Phospho-4-(cytidine 5'-diphospho)-2-C-methyl-D-erythritol + ADP (R05634, EC 2.7.1.148). Catalysed by 4-diphosphocytidyl-2-C-methyl-D-erythritol kinase: ispE (HFMG94VAA_0063).
5) 2-Phospho-4-(cytidine 5'-diphospho)-2-C-methyl-D-erythritol => 2-C-Methyl-D-erythritol 2,4-cyclodiphosphate. 2-Phospho-4-(cytidine 5'-diphospho)-2-C-methyl-D-erythritol <=> 2-C-Methyl-D-erythritol 2,4-cyclodiphosphate + CMP (R05637, EC 4.6.1.12). Catalysed by 2-C-methyl-D-erythritol 2,4-cyclodiphosphate synthase: ispF (HFMG94VAA_0170).
6) 2-C-Methyl-D-erythritol 2,4-cyclodiphosphate => 1-Hydroxy-2-methyl-2-butenyl 4-diphosphate. 2-C-Methyl-D-erythritol 2,4-cyclodiphosphate + 2 Reduced ferredoxin <=> 1-Hydroxy-2-methyl-2-butenyl 4-diphosphate + H2O + 2 Oxidized ferredoxin (R08689, EC 1.17.7.1). Catalysed by (E)-4-hydroxy-3-methylbut-2-enyl-diphosphate synthase: ispG (HFMG94VAA_2335). Alternatively: 1-Hydroxy-2-methyl-2-butenyl 4-diphosphate + H2O + Oxidized flavodoxin <=> 2-C-Methyl-D-erythritol 2,4-cyclodiphosphate + Reduced flavodoxin (R10859, EC 1.17.7.3). Catalysed by (E)-4-hydroxy-3-methylbut-2-enyl-diphosphate synthase: ispG.
7) 1-Hydroxy-2-methyl-2-butenyl 4-diphosphate => Isopentenyl diphosphate. Reaction R05884. No gene is listed for this step.
8) Isopentenyl diphosphate <=> Dimethylallyl diphosphate. Reaction R01123. No gene is listed for this step.
